blankName (saracardoso/Metabolic_Models): Inositol phosphate metabolism
Organism: Homo sapiens
87 reactions and 108 genes.

1. MAR07654, EC 2.7.4.21
   5-pp-inspP5 + H2O => H+ + myo-inositol-hexakisphosphate + Pi  (nucleus)
   Genes: IP6K2 or PPIP5K2 or IP6K3 or PPIP5K1 or IP6K1
   KEGG R05779; MetaNetX MNXR103044 Closed in the default model.

2. MAR08800, EC 2.7.1.151
   1D-myo-inositol-1,3,4,6-tetrakisphosphate + ATP => 1D-myo-inositol-1,3,4,5,6-pentakisphosphate + ADP + H+  (nucleus)
   Genes: IPMK
   KEGG R03478; MetaNetX MNXR100888

3. MAR08836, EC 2.7.4.21
   1D-myo-inositol-bisdiphosphate-tetrakisphosphate + 2 H2O => 1D-myo-inositol-1,3,4,5,6-pentakisphosphate + H+ + Pi + PPi  (nucleus)
   Genes: IP6K2 or PPIP5K2 or IP6K3 or PPIP5K1 or IP6K1
   MetaNetX MNXR101556 Closed in the default model.

4. MAR00663, EC 3.1.4.11
   H2O + PI pool => 1,2-diacylglycerol-LD-PI pool + H+ + inositol-1-phosphate  (cytosol)
   Genes: PLCB4 or PLCH1 or PLCD4 or PLCL1 or PLCG1 or PLCB2 or PLCE1 or PLCZ1 or PLCH2 or PLCB3 or PLCL2 or PLCD3 or PLCB1 or PLCD1 or PLCG2 or PLCXD2
   Evidence: PMID 11509606, 7356635
   MetaNetX MNXR102851 Closed in the default model.

5. MAR04308, EC 5.5.1.4
   inositol-1-phosphate => glucose-6-phosphate  (cytosol)
   Genes: ISYNA1
   Evidence: PMID 12941308
   KEGG R00840; MetaNetX MNXR101571

6. MAR06572, EC 5.5.1.4
   glucose-6-phosphate => 1D-myo-inositol-3-phosphate  (cytosol)
   Genes: ISYNA1
   KEGG R07324; MetaNetX MNXR101575

7. MAR06571, EC 3.1.3.25
   1D-myo-inositol-3-phosphate + H2O => inositol + Pi  (cytosol)
   Genes: BPNT2 or IMPA1 or IMPA2
   KEGG R01187; MetaNetX MNXR101574

8. MAR06539, EC 1.13.99.1
   inositol + O2 => glucuronate + H+ + H2O  (cytosol)
   Genes: MIOX
   Evidence: PMID 15504367, 2226462, 6822903
   Rhea 23697, 23696; KEGG R01184; MetaNetX MNXR100839 Closed in the default model.

9. MAR06540, EC 3.1.3.25
   H2O + inositol-1-phosphate => inositol + Pi  (cytosol)
   Genes: BPNT2 or IMPA1 or IMPA2
   Evidence: PMID 1319157, 2829849, 2906139, 2999094
   KEGG R01185; MetaNetX MNXR101570 Closed in the default model.

10. MAR06542, EC 2.7.1.137
   ATP + PI pool => 1-phosphatidyl-1D-myo-inositol-3-phosphate + ADP + H+  (cytosol)
   Genes: PIK3C3
   KEGG R03362

11. MAR06543, EC 3.1.3.64
   1-phosphatidyl-1D-myo-inositol-3-phosphate + H2O => PI pool + Pi  (cytosol)
   Genes: MTMR12 or MTM1
   Evidence: PMID 7556092
   KEGG R03363; MetaNetX MNXR102704

12. MAR06546, EC 2.7.1.67
   ATP + PI pool => 1-phosphatidyl-1D-myo-inositol-4-phosphate + ADP + H+  (cytosol)
   Genes: PI4K2B or PI4KB or PI4K2A or PI4KA
   Evidence: PMID 7556092
   KEGG R03361; MetaNetX MNXR102763, MNXR102843 Closed in the default model.

13. MAR06547, EC 3.1.3.-
   1-phosphatidyl-1D-myo-inositol-4-phosphate + H2O => PI pool + Pi  (cytosol)
   Genes: MTMR7 or PHPT1 or MTMR1 or MTMR2 or MTMR8 or TNS2 or NT5DC3 or FIG4 or PLPPR5 or NT5C or SGPP1 or CTDSPL2 or PTPRQ or MTMR6 or DUSP11 or PTPDC1 or PLPP7 or SGPP2 or MTMR14 or INPPL1 or PMPCA or INPP5F or NT5M or PLPP6 or SACM1L or MDP1
   Evidence: PMID 7556092
   KEGG R03361; MetaNetX MNXR102763, MNXR102843 Closed in the default model.

14. MAR06579, EC 2.7.1.68
   ATP + PI pool => 1-phosphatidyl-1D-myo-inositol-5-phosphate + ADP + H+  (cytosol)
   Genes: PIP5K1B or PIP5K1A or PIP5KL1 or PIP5K1C
   Evidence: PMID 9211928, 10231032, 11493657, 10358929

15. MAR06554, EC 2.7.1.149
   1-phosphatidyl-1D-myo-inositol-5-phosphate + ATP => ADP + H+ + phosphatidylinositol-4,5-bisphosphate  (cytosol)
   Genes: PIP4K2A or PIP4K2C or PIP4K2B
   Evidence: PMID 9356448, 7567999, 11756679, 9295334, 7567999, 11756679, 9356448, 7556092
   KEGG R05803; MetaNetX MNXR102819

16. MAR06552, EC 3.1.3.36
   H2O + phosphatidylinositol-4,5-bisphosphate => 1-phosphatidyl-1D-myo-inositol-4-phosphate + Pi  (cytosol)
   Genes: SYNJ2 or OCRL or INPP5E or SYNJ1 or INPP5B
   KEGG R04404; MetaNetX MNXR102726 Closed in the default model.

17. MAR06548, EC 2.7.1.154
   1-phosphatidyl-1D-myo-inositol-4-phosphate + ATP => 1-phosphatidyl-1D-myo-inositol-3,4-bisphosphate + ADP + H+  (cytosol)
   Genes: (PIK3C2A and PIK3C2B) or PIK3C2G or PIK3R5
   KEGG R05795; MetaNetX MNXR102762 Closed in the default model.

18. MAR06549, EC 3.1.3.66
   1-phosphatidyl-1D-myo-inositol-3,4-bisphosphate + H2O => 1-phosphatidyl-1D-myo-inositol-3-phosphate + Pi  (cytosol)
   Genes: INPP4A or INPP4B
   KEGG R07299; MetaNetX MNXR102682

19. MAR06544, EC 2.7.1.150
   1-phosphatidyl-1D-myo-inositol-3-phosphate + ATP => 1-phosphatidyl-myo-inositol-3,5-bisphosphate + ADP + H+  (cytosol)
   Genes: PIKFYVE
   Evidence: PMID 9211928, 10231032, 11493657, 10358929
   KEGG R05802; MetaNetX MNXR102711

20. MAR06545, EC 3.1.3.-
   1-phosphatidyl-myo-inositol-3,5-bisphosphate + H2O => 1-phosphatidyl-1D-myo-inositol-3-phosphate + Pi  (cytosol)
   Genes: MTMR7 or PHPT1 or MTMR1 or MTMR2 or MTMR8 or TNS2 or NT5DC3 or FIG4 or PLPPR5 or NT5C or SGPP1 or CTDSPL2 or PTPRQ or MTMR6 or DUSP11 or PTPDC1 or PLPP7 or SGPP2 or MTMR14 or INPPL1 or PMPCA or INPP5F or ASB12 or NT5M or PLPP6 or SACM1L or MDP1

21. MAR08813, EC 2.7.1.68
   1-phosphatidyl-1D-myo-inositol-3-phosphate + ATP => 1-phosphatidyl-1D-myo-inositol-3,4-bisphosphate + ADP + H+  (cytosol)
   Genes: PIP5K1B or PIP5K1A or PIP5KL1 or PIP5K1C
   MetaNetX MNXR102706

22. MAR06550, EC 3.1.3.67
   1-phosphatidyl-1D-myo-inositol-3,4-bisphosphate + H2O => 1-phosphatidyl-1D-myo-inositol-4-phosphate + Pi  (cytosol)
   Genes: TPTE2 or PTEN
   KEGG R06875

23. MAR06551, EC 2.7.1.68
   1-phosphatidyl-1D-myo-inositol-4-phosphate + ATP => ADP + H+ + phosphatidylinositol-4,5-bisphosphate  (cytosol)
   Genes: PIP5K1B or PIP5K1A or PIP5KL1 or PIP5K1C
   KEGG R03469; MetaNetX MNXR102789 Closed in the default model.

24. MAR06553, EC 3.1.3.78
   H2O + phosphatidylinositol-4,5-bisphosphate => 1-phosphatidyl-1D-myo-inositol-5-phosphate + Pi  (cytosol)
   Genes: PIP4P2 or PIP4P1
   KEGG R08981

25. MAR06583, EC 3.1.3.67
   1-phosphatidyl-1D-myo-inositol-5-phosphate + H2O => PI pool + Pi  (cytosol)
   Genes: TPTE2 or PTEN
   Evidence: PMID 7556092, 9367831

26. MAR06587, EC 2.7.1.137
   1-phosphatidyl-1D-myo-inositol-5-phosphate + ATP => 1-phosphatidyl-myo-inositol-3,5-bisphosphate + ADP + H+  (cytosol)
   Genes: PIK3C3
   Evidence: PMID 9211928, 9043658, 11493657, 10358929

27. MAR08824, EC 2.7.1.137
   1-phosphatidyl-1D-myo-inositol-5-phosphate + ATP => ADP + H+ + phosphatidylinositol-3,5-bisphosphate  (cytosol)
   Genes: PIK3C3
   MetaNetX MNXR102816

28. MAR06591, EC 3.1.3.-
   H2O + phosphatidylinositol-3,5-bisphosphate => 1-phosphatidyl-1D-myo-inositol-5-phosphate + Pi  (cytosol)
   Genes: MTMR7 or PHPT1 or MTMR1 or MTMR2 or MTMR8 or TNS2 or NT5DC3 or FIG4 or PLPPR5 or NT5C or SGPP1 or CTDSPL2 or PTPRQ or MTMR6 or DUSP11 or PTPDC1 or PLPP7 or SGPP2 or MTMR14 or INPPL1 or PMPCA or INPP5F or NT5M or PLPP6 or SACM1L or MDP1
   Evidence: PMID 7556092
   MetaNetX MNXR102702 Closed in the default model.

29. MAR06595, EC 2.7.1.68
   ATP + phosphatidylinositol-3,5-bisphosphate => ADP + H+ + phosphatidylinositol-3,4,5-trisphosphate  (cytosol)
   Genes: PIP5K1B or PIP5K1A or PIP5KL1 or PIP5K1C
   Evidence: PMID 9211928, 10231032, 11493657, 10358929

30. MAR06556, EC 3.1.3.67
   H2O + phosphatidylinositol-3,4,5-trisphosphate => phosphatidylinositol-4,5-bisphosphate + Pi  (cytosol)
   Genes: TPTE2 or PTEN
   KEGG R04513; MetaNetX MNXR102677

31. MAR06555, EC 2.7.1.153
   ATP + phosphatidylinositol-4,5-bisphosphate => ADP + H+ + phosphatidylinositol-3,4,5-trisphosphate  (cytosol)
   Genes: (PIK3CA and PIK3R1) or PIK3CB or PIK3R2 or PIK3CG or PIK3R3 or HCST or PIK3R5 or PIK3CD or PIK3R6
   KEGG R04545; MetaNetX MNXR102715 Closed in the default model.

32. MAR06557, EC 3.1.3.-
   H2O + phosphatidylinositol-3,4,5-trisphosphate => 1-phosphatidyl-1D-myo-inositol-3,4-bisphosphate + Pi  (cytosol)
   Genes: MTMR7 or PHPT1 or MTMR1 or MTMR2 or MTMR8 or TNS2 or NT5DC3 or FIG4 or PLPPR5 or NT5C or SGPP1 or CTDSPL2 or PTPRQ or MTMR6 or DUSP11 or PTPDC1 or PLPP7 or SGPP2 or MTMR14 or INPPL1 or PMPCA or INPP5F or ASB12 or NT5M or PLPP6 or SACM1L or MDP1
   Evidence: PMID 7556092
   KEGG R09827 Closed in the default model.

33. MAR06592, EC 2.7.1.68
   1-phosphatidyl-1D-myo-inositol-3,4-bisphosphate + ATP => ADP + H+ + phosphatidylinositol-3,4,5-trisphosphate  (cytosol)
   Genes: PIP5K1B or PIP5K1A or PIP5KL1 or PIP5K1C
   Evidence: PMID 9211928, 10231032, 11493657, 10358929 Closed in the default model.

34. MAR06558, EC 3.1.3.67
   H2O + phosphatidylinositol-3,4,5-trisphosphate => phosphatidylinositol-3,5-bisphosphate + Pi  (cytosol)
   Genes: TPTE2 or PTEN
   Evidence: PMID 7556092

35. MAR06559, EC 3.1.4.11
   H2O + phosphatidylinositol-4,5-bisphosphate => 1,2-diacylglycerol-LD-PI pool + D-myo-inositol-1,4,5-trisphosphate + H+  (cytosol)
   Genes: PLCB4 or PLCH1 or PLCD4 or PLCL1 or PLCG1 or PLCB2 or PLCE1 or PLCZ1 or PLCH2 or PLCB3 or PLCL2 or PLCD3 or PLCB1 or PLCD1 or PLCG2 or PLCXD2
   KEGG R03435; MetaNetX MNXR108168 Closed in the default model.

36. MAR06560, EC 3.1.3.56
   D-myo-inositol-1,4,5-trisphosphate + H2O => 1D-myo-inositol-1,4-bisphosphate + Pi  (cytosol)
   Genes: INPP5A or INPP5K or INPP5J
   KEGG R03394; MetaNetX MNXR108142 Closed in the default model.

37. MAR06561, EC 3.1.3.57
   1D-myo-inositol-1,4-bisphosphate + H2O => 1D-myo-inositol-4-phosphate + Pi  (cytosol)
   Genes: INPP1
   KEGG R03393; MetaNetX MNXR108141

38. MAR06562, EC 3.1.3.25
   1D-myo-inositol-4-phosphate + H2O => inositol + Pi  (cytosol)
   Genes: BPNT2 or IMPA1 or IMPA2
   KEGG R01186; MetaNetX MNXR101579

39. MAR08806
   1D-myo-inositol-1,4-bisphosphate + H2O => inositol-1-phosphate + Pi  (cytosol)
   MetaNetX MNXR101567 Closed in the default model.

40. MAR06563, EC 2.7.1.127
   ATP + D-myo-inositol-1,4,5-trisphosphate => 1D-myo-inositol-1,3,4,5-tetrakisphosphate + ADP + H+  (cytosol)
   Genes: ITPKC or ITPKA or ITPKB
   KEGG R03433; MetaNetX MNXR108166

41. MAR06564, EC 3.1.3.62
   1D-myo-inositol-1,3,4,5-tetrakisphosphate + H2O => D-myo-inositol-1,4,5-trisphosphate + Pi  (cytosol)
   Genes: MINPP1
   KEGG R03434; MetaNetX MNXR108167 Closed in the default model.

42. MAR06573, EC 2.7.1.151
   ATP + D-myo-inositol-1,4,5-trisphosphate => 1D-myo-inositol-1,4,5,6-tetrakisphosphate + ADP + H+  (cytosol)
   Genes: IPMK
   KEGG R05800; MetaNetX MNXR109847

43. MAR06574, EC 2.7.1.151
   1D-myo-inositol-1,4,5,6-tetrakisphosphate + ATP => 1D-myo-inositol-1,3,4,5,6-pentakisphosphate + ADP + H+  (cytosol)
   Genes: IPMK
   KEGG R05801; MetaNetX MNXR109848

44. MAR06576, EC 2.7.1.158
   1D-myo-inositol-1,3,4,5,6-pentakisphosphate + ATP => ADP + H+ + myo-inositol-hexakisphosphate  (cytosol)
   Genes: IPPK
   KEGG R05202; MetaNetX MNXR109392

45. MAR07652, EC 2.7.4.21
   ATP + myo-inositol-hexakisphosphate => 5-pp-inspP5 + ADP  (cytosol)
   Genes: IP6K2 or PPIP5K2 or IP6K3 or PPIP5K1 or IP6K1
   KEGG R09087; MetaNetX MNXR101584

46. MAR07655, EC 3.6.1.52
   5-pp-inspP5 + H2O => H+ + myo-inositol-hexakisphosphate + Pi  (cytosol)
   Genes: NUDT10 or NUDT4 or NUDT11 or NUDT3
   KEGG R05779; MetaNetX MNXR103044 Closed in the default model.

47. MAR07656, EC 2.7.4.24
   5-pp-inspP5 + ATP => 1D-myo-inositol-bisdiphosphate-tetrakisphosphate + ADP  (cytosol)
   Genes: PPIP5K2 or PPIP5K1
   KEGG R08964; MetaNetX MNXR112453

48. MAR08835, EC 2.7.4.21
   1D-myo-inositol-bisdiphosphate-tetrakisphosphate + 2 H2O => 1D-myo-inositol-1,3,4,5,6-pentakisphosphate + H+ + Pi + PPi  (cytosol)
   Genes: IP6K2 or PPIP5K2 or IP6K3 or PPIP5K1 or IP6K1
   MetaNetX MNXR101556

49. MAR10067
   1D-myo-inositol-1,3,4,5,6-pentakisphosphate + H2O => 1D-myo-inositol-1,4,5,6-tetrakisphosphate + Pi  (cytosol)
   Genes: IPMK

50. MAR10068
   1D-myo-inositol-1,4,5,6-tetrakisphosphate + H2O => D-myo-inositol-1,4,5-trisphosphate + Pi  (cytosol)

51. MAR06565, EC 3.1.3.56, 3.1.3.86
   1D-myo-inositol-1,3,4,5-tetrakisphosphate + H2O => 1D-myo-inositol-1,3,4-trisphosphate + Pi  (cytosol)
   Genes: INPP5A or INPP5K or INPP5D or INPP5J
   KEGG R03430; MetaNetX MNXR108164

52. MAR06566, EC 2.7.1.159
   1D-myo-inositol-1,3,4-trisphosphate + ATP => 1D-myo-inositol-1,3,4,5-tetrakisphosphate + ADP + H+  (cytosol)
   Genes: ITPK1
   KEGG R03428; MetaNetX MNXR108162

53. MAR06567, EC 2.7.1.159
   1D-myo-inositol-1,3,4-trisphosphate + ATP => 1D-myo-inositol-1,3,4,6-tetrakisphosphate + ADP + H+  (cytosol)
   Genes: ITPK1
   KEGG R03429; MetaNetX MNXR108163

54. MAR06568, EC 2.7.1.140
   1D-myo-inositol-1,3,4,6-tetrakisphosphate + ATP => 1D-myo-inositol-1,3,4,5,6-pentakisphosphate + ADP + H+  (cytosol)
   Genes: IPMK
   KEGG R03478; MetaNetX MNXR108200

55. MAR06569, EC 3.1.3.57
   1D-myo-inositol-1,3,4-trisphosphate + H2O => 1D-myo-inositol-3,4-bisphosphate + Pi  (cytosol)
   Genes: INPP1
   KEGG R03427; MetaNetX MNXR108161

56. MAR06570, EC 3.1.3.66
   1D-myo-inositol-3,4-bisphosphate + H2O => 1D-myo-inositol-3-phosphate + Pi  (cytosol)
   Genes: INPP4A or INPP4B
   KEGG R04372; MetaNetX MNXR108849

57. MAR08801
   1D-myo-inositol-1,3,4-trisphosphate + H2O => inositol-1,3-bisphosphate + Pi  (cytosol)
   MetaNetX MNXR101560

58. MAR08802
   H2O + inositol-1,3-bisphosphate => inositol-1-phosphate + Pi  (cytosol)
   Genes: MTM1
   KEGG R03330; MetaNetX MNXR101563

59. MAR08822, EC 3.1.4.11
   1-phosphatidyl-1D-myo-inositol-4-phosphate + H2O => 1,2-diacylglycerol-LD-PI pool + 1D-myo-inositol-1,4-bisphosphate + H+  (cytosol)
   Genes: PLCB4 or PLCH1 or PLCD4 or PLCL1 or PLCG1 or PLCB2 or PLCE1 or PLCZ1 or PLCH2 or PLCB3 or PLCL2 or PLCD3 or PLCB1 or PLCD1 or PLCG2 or PLCXD2
   MetaNetX MNXR102790 Closed in the default model.

60. MAR08815, EC 2.7.1.68
   1-phosphatidyl-1D-myo-inositol-3-phosphate + ATP => ADP + H+ + phosphatidylinositol-3,5-bisphosphate  (cytosol)
   Genes: PIP5K1B or PIP5K1A or PIP5KL1 or PIP5K1C
   MetaNetX MNXR102709 Closed in the default model.

61. MAR06580, EC 2.7.1.68
   ATP + PI pool => 1-phosphatidyl-1D-myo-inositol-5-phosphate + ADP + H+  (Golgi apparatus)
   Genes: PIP5K1B or PIP5K1A or PIP5KL1 or PIP5K1C
   Evidence: PMID 9211928, 10231032, 11493657, 10358929
   MetaNetX MNXR102845

62. MAR06584, EC 3.1.3.67
   1-phosphatidyl-1D-myo-inositol-5-phosphate + H2O => PI pool + Pi  (Golgi apparatus)
   Genes: TPTE2 or PTEN
   Evidence: PMID 7556092, 9367831

63. MAR06581, EC 2.7.1.68
   ATP + PI pool => 1-phosphatidyl-1D-myo-inositol-5-phosphate + ADP + H+  (endoplasmic reticulum)
   Genes: PIP5K1B or PIP5K1A or PIP5KL1 or PIP5K1C
   Evidence: PMID 9211928, 10231032, 11493657, 10358929
   MetaNetX MNXR102845

64. MAR06585, EC 3.1.3.67
   1-phosphatidyl-1D-myo-inositol-5-phosphate + H2O => PI pool + Pi  (endoplasmic reticulum)
   Genes: TPTE2 or PTEN
   Evidence: PMID 7556092, 9367831
   MetaNetX MNXR103512

65. MAR08799, EC 2.7.1.151
   1D-myo-inositol-1,3,4,5-tetrakisphosphate + ATP => 1D-myo-inositol-1,3,4,5,6-pentakisphosphate + ADP + H+  (nucleus)
   Genes: IPMK
   MetaNetX MNXR101558

66. MAR08803, EC 2.7.1.151
   1D-myo-inositol-1,4,5,6-tetrakisphosphate + ATP => 1D-myo-inositol-1,3,4,5,6-pentakisphosphate + ADP + H+  (nucleus)
   Genes: IPMK
   KEGG R05801; MetaNetX MNXR95817

67. MAR08804, EC 2.7.1.151
   ATP + D-myo-inositol-1,4,5-trisphosphate => 1D-myo-inositol-1,4,5,6-tetrakisphosphate + ADP + H+  (nucleus)
   Genes: IPMK
   KEGG R05800; MetaNetX MNXR95818

68. MAR08805, EC 2.7.1.151
   ATP + D-myo-inositol-1,4,5-trisphosphate => 1D-myo-inositol-1,3,4,5-tetrakisphosphate + ADP + H+  (nucleus)
   Genes: IPMK
   KEGG R03433; MetaNetX MNXR101564

69. MAR08807, EC 3.1.3.67
   H2O + phosphatidylinositol-3,4,5-trisphosphate => phosphatidylinositol-4,5-bisphosphate + Pi  (nucleus)
   Genes: PTEN
   KEGG R04513; MetaNetX MNXR102661

70. MAR08816
   ATP + phosphatidylinositol-4,5-bisphosphate => ADP + H+ + phosphatidylinositol-3,4,5-trisphosphate  (nucleus)
   Genes: PIK3CB or PIK3CG or PIK3CA or PIK3CD
   KEGG R04545; MetaNetX MNXR102714

71. MAR08808
   H2O + phosphatidylinositol-3,4,5-trisphosphate => 1-phosphatidyl-1D-myo-inositol-3,4-bisphosphate + Pi  (nucleus)
   Genes: INPPL1 or INPP5D
   KEGG R09827; MetaNetX MNXR102678 Closed in the default model.

72. MAR08809
   1-phosphatidyl-1D-myo-inositol-3,4-bisphosphate + H2O => 1-phosphatidyl-1D-myo-inositol-4-phosphate + Pi  (nucleus)
   Genes: MTM1
   KEGG R06875; MetaNetX MNXR102681

73. MAR08819
   1-phosphatidyl-1D-myo-inositol-4-phosphate + ATP => 1-phosphatidyl-1D-myo-inositol-3,4-bisphosphate + ADP + H+  (nucleus)
   Genes: (PIK3C2A and PIK3C2B) or PIK3C2G
   KEGG R05795; MetaNetX MNXR102746

74. MAR08810
   1-phosphatidyl-1D-myo-inositol-3,4-bisphosphate + H2O => 1-phosphatidyl-1D-myo-inositol-3-phosphate + Pi  (nucleus)
   Genes: INPP4A or INPP4B
   KEGG R07299; MetaNetX MNXR102683

75. MAR08812
   1-phosphatidyl-1D-myo-inositol-3-phosphate + H2O => PI pool + Pi  (nucleus)
   Genes: MTM1
   KEGG R03363; MetaNetX MNXR102704

76. MAR08829
   ATP + PI pool => 1-phosphatidyl-1D-myo-inositol-3-phosphate + ADP + H+  (nucleus)
   Genes: PIK3C3
   KEGG R03362; MetaNetX MNXR102823

77. MAR08814
   1-phosphatidyl-1D-myo-inositol-3-phosphate + ATP => 1-phosphatidyl-1D-myo-inositol-3,4-bisphosphate + ADP + H+  (nucleus)
   Genes: PIP5K1B or PIP5K1A or PIP5KL1 or PIP5K1C
   MetaNetX MNXR102706

78. MAR08811
   1-phosphatidyl-1D-myo-inositol-3,4-bisphosphate + ATP => ADP + H+ + phosphatidylinositol-3,4,5-trisphosphate  (nucleus)
   Genes: PIP5K1B or PIP5K1A or PIP5KL1 or PIP5K1C
   MetaNetX MNXR102684 Closed in the default model.

79. MAR08830
   ATP + PI pool => 1-phosphatidyl-1D-myo-inositol-4-phosphate + ADP + H+  (nucleus)
   Genes: PI4K2B or PI4KB or PI4K2A or PI4KA
   KEGG R03361; MetaNetX MNXR102825 Closed in the default model.

80. MAR08820
   1-phosphatidyl-1D-myo-inositol-4-phosphate + H2O => PI pool + Pi  (nucleus)
   KEGG R03361; MetaNetX MNXR102763 Closed in the default model.

81. MAR08831
   ATP + PI pool => 1-phosphatidyl-1D-myo-inositol-5-phosphate + ADP + H+  (nucleus)
   Genes: PIP5K1B or PIP5K1A or PIP5KL1 or PIP5K1C
   MetaNetX MNXR102844

82. MAR08826
   1-phosphatidyl-1D-myo-inositol-5-phosphate + ATP => ADP + H+ + phosphatidylinositol-4,5-bisphosphate  (nucleus)
   Genes: PIP4K2A or PIP4K2C or PIP4K2B
   KEGG R05803; MetaNetX MNXR102818

83. MAR08817
   H2O + phosphatidylinositol-4,5-bisphosphate => 1-phosphatidyl-1D-myo-inositol-4-phosphate + Pi  (nucleus)
   Genes: SYNJ2 or OCRL or INPP5E or SYNJ1 or INPP5B
   KEGG R04404; MetaNetX MNXR102718 Closed in the default model.

84. MAR08821
   1-phosphatidyl-1D-myo-inositol-4-phosphate + ATP => ADP + H+ + phosphatidylinositol-4,5-bisphosphate  (nucleus)
   Genes: PIP5K1B or PIP5K1A or PIP5KL1 or PIP5K1C
   KEGG R03469; MetaNetX MNXR102765 Closed in the default model.

85. MAR08818, EC 3.1.4.11
   H2O + phosphatidylinositol-4,5-bisphosphate => D-myo-inositol-1,4,5-trisphosphate + H+ + 1,2-diacylglycerol-LD-PI pool  (nucleus)
   Genes: PLCB4 or PLCD4 or PLCG1 or PLCB2 or PLCE1 or PLCZ1 or PLCB3 or PLCD3 or PLCB1 or PLCD1 or PLCG2
   KEGG R03435; MetaNetX MNXR102727

86. MAR08823, EC 3.1.4.11
   1-phosphatidyl-1D-myo-inositol-4-phosphate + H2O => 1D-myo-inositol-1,4-bisphosphate + H+ + 1,2-diacylglycerol-LD-PI pool  (nucleus)
   Genes: PLCB1
   MetaNetX MNXR102790

87. MAR08833, EC 3.1.4.11
   H2O + PI pool => H+ + inositol-1-phosphate + 1,2-diacylglycerol-LD-PI pool  (nucleus)
   Genes: PLCB1
   MetaNetX MNXR102851

Genes: PLCB4, PLCH1, PLCD4, PLCL1, PLCG1, PLCB2, PLCE1, PLCZ1, PLCH2, PLCB3, PLCL2, PLCD3, PLCB1, PLCD1, PLCG2, PLCXD2, ISYNA1, MIOX, BPNT2, IMPA1, IMPA2, PIK3C3, MTMR12, MTM1, PIKFYVE, MTMR7, PHPT1, MTMR1, MTMR2, MTMR8, TNS2, NT5DC3, FIG4, PLPPR5, NT5C, SGPP1, CTDSPL2, PTPRQ, MTMR6, DUSP11, PTPDC1, PLPP7, SGPP2, MTMR14, INPPL1, PMPCA, INPP5F, ASB12, NT5M, PLPP6, SACM1L, MDP1, PI4K2B, PI4KB, PI4K2A, PI4KA, PIK3C2A, PIK3C2B, PIK3C2G, PIK3R5, INPP4A, INPP4B, TPTE2, PTEN, PIP5K1B, PIP5K1A, PIP5KL1, PIP5K1C, SYNJ2, OCRL, INPP5E, SYNJ1, INPP5B, PIP4P2, PIP4P1, PIP4K2A, PIP4K2C, PIP4K2B, PIK3CA, PIK3R1, PIK3CB, PIK3R2, PIK3CG, PIK3R3, HCST, PIK3CD, PIK3R6, INPP5A, INPP5K, INPP5J, INPP1, ITPKC, ITPKA, ITPKB, MINPP1, INPP5D, ITPK1, IPMK, IPPK, IP6K2, PPIP5K2, IP6K3, PPIP5K1, IP6K1, NUDT10, NUDT4, NUDT11, NUDT3